One subsystem of Pantoea_YR343_pacbio.gbk_genome_proteins_newids (pranjan77/syncom_tests), a genome-scale metabolic model of an organism or community that the file does not name: 12 reactions and 6 genes.
The model file names no subsystems; reactions are grouped by the subsystem or pathway that their identifiers have in BiGG, VMH, KEGG or MetaCyc, so a group may be only a fragment of its pathway.

1. Ketogluconate transport via diffusion  extracellular to periplasm
   2-Dehydro-D-gluconate [extracellular space] <=> 2-Dehydro-D-gluconate [periplasm]
   MetaNetX MNXR94791

2. 2-oxobutanoate transport via diffusion (extracellular to periplasm)
   2-Oxobutanoate [extracellular space] <=> 2-Oxobutanoate [periplasm]
   Genes: Pantoea_YR343_pacbio_PROKKA_00423 or Pantoea_YR343_pacbio_PROKKA_04573
   MetaNetX MNXR94814

3. 3-methylbutanoic acid transport via diffusion (extracellular to periplasm)
   3-Methylbutanoic acid [extracellular space] <=> 3-Methylbutanoic acid [periplasm]
   Genes: Pantoea_YR343_pacbio_PROKKA_00423 or Pantoea_YR343_pacbio_PROKKA_04573
   MetaNetX MNXR94918

4. Chorismate transport via diffusion  extracellular to periplasm
   Chorismate [extracellular space] <=> Chorismate [periplasm]

5. D phenylalanine transport via diffusion  extracellular to periplasm
   D-phenylalanine [extracellular space] <=> D-phenylalanine [periplasm]

6. FMN transport, outer membrane
   FMN C17H19N4O9P [periplasm] <=> FMN C17H19N4O9P [extracellular space]
   Genes: Pantoea_YR343_pacbio_PROKKA_01786 or Pantoea_YR343_pacbio_PROKKA_03067 or Pantoea_YR343_pacbio_PROKKA_03605

7. Guanine transport via diffusion (extracellular to periplasm)
   Guanine [extracellular space] <=> Guanine [periplasm]
   Genes: Pantoea_YR343_pacbio_PROKKA_00080 or Pantoea_YR343_pacbio_PROKKA_00423 or Pantoea_YR343_pacbio_PROKKA_04573
   MetaNetX MNXR100465

8. Cytosine transport in via diffusion
   5-Methylcytosine [extracellular space] <=> 5-Methylcytosine [periplasm]

9. Oxalate:Formate antiporter (extracellular to periplasm)
   Oxalate [extracellular space] <=> Oxalate [periplasm]
   Genes: Pantoea_YR343_pacbio_PROKKA_00423 or Pantoea_YR343_pacbio_PROKKA_04573
   MetaNetX MNXR102238

10. Phenyl pyruvate transport ex    pp
   Phenylpyruvate [extracellular space] <=> Phenylpyruvate [periplasm]

11. Propanol transport via diffusion (extracellular to periplasm)
   1-Propanol [extracellular space] <=> 1-Propanol [periplasm]
   Genes: Pantoea_YR343_pacbio_PROKKA_00423 or Pantoea_YR343_pacbio_PROKKA_04573
   MetaNetX MNXR103125

12. R 3 Hydroxy acid transport diffusion C40  extracellular to periplasm
   (R)-3-Hydroxybutanoate [periplasm] <=> (R)-3-Hydroxybutanoate [extracellular space]

Subsystem: Transport, Outer Membrane